678932.3 (emmamglass/ProbioticsAndWomensHealth): Pyrimidine metabolism
Organism: Auritidibacter ignavus
62 reactions and 47 genes.
The model file names no subsystems; reactions are grouped by the subsystem or pathway that their identifiers have in BiGG, VMH, KEGG or MetaCyc, so a group may be only a fragment of its pathway.
The model names genes by KEGG entries, such as lyd:D7I47_05105. These are probably homologs, not this organism's own genes.

1. 5'-Nucleotidase (Dcmp) (rxn29952_c), EC 3.1.3.-, 3.1.3.5
   dCMP + H2O => Deoxycytidine + Phosphate  (cytosol)
   Genes: lyd:D7I47_05105 or aul:DCC27_005790 or blm:BLLJ_1425 or bana:BARAN1_0251

2. Deoxycytidine aminohydrolase (rxn01800_c), EC 3.5.4.14, 3.5.4.5
   H2O + H+ + Deoxycytidine <=> NH3 + Deoxyuridine  (cytosol)
   Genes: aul:DCC27_006550

3. deoxyuridine:orthophosphate 2-deoxy-D-ribosyltransferase (rxn01799_c), EC 2.4.2.1, 2.4.2.23, 2.4.2.3
   Phosphate + Deoxyuridine <=> Uracil + deoxyribose-1-phosphate  (cytosol)
   Genes: aul:DCC27_005920 or aul:DCC27_006545

4. UMP diphosphorylase (rxn29942_c), EC 2.4.2.9
   Uracil + PRPP => PPi + H+ + UMP  (cytosol)
   Genes: aul:DCC27_004120 or aul:DCC27_007430

5. Rxnqt-4150 (rxn31059_c), EC 3.1.3.5
   UMP + H2O => Uridine + Phosphate  (cytosol)
   Genes: lyd:D7I47_05105 or aul:DCC27_005790 or blm:BLLJ_1425 or bana:BARAN1_0251

6. Cytidine Deaminase (rxn33463_c), EC 3.5.4.5
   H2O + H+ + Cytidine <=> NH3 + Uridine  (cytosol)
   Genes: aul:DCC27_006550

7. ITP:uridine 5'-phosphotransferase (rxn00715_c), EC 2.7.1.48
   ITP + Uridine <=> H+ + IDP + UMP  (cytosol)
   Genes: dva:DAD186_15460

8. ITP:cytidine 5'-phosphotransferase (rxn00707_c), EC 2.7.1.48
   ITP + Cytidine <=> CMP + H+ + IDP  (cytosol)
   Genes: dva:DAD186_15460

9. Ump Kinase (rxn32095_c), EC 2.7.4.14, 2.7.4.22, 2.7.4.4
   ATP + H+ + UMP <=> ADP + UDP  (cytosol)
   Genes: aul:DCC27_004780 or aul:DCC27_005450

10. dUTP:uridine 5'-phosphotransferase (rxn01679_c), EC 2.7.1.48
   Uridine + dUTP <=> H+ + UMP + dUDP  (cytosol)
   Genes: dva:DAD186_15460

11. dGTP:uridine 5'-phosphotransferase (rxn01370_c), EC 2.7.1.48
   dGTP + Uridine <=> H+ + UMP + dGDP  (cytosol)
   Genes: dva:DAD186_15460

12. GTP:uridine 5'-phosphotransferase (rxn38833_c), EC 2.7.1.48
   GTP + Uridine <=> GDP + H+ + UMP  (cytosol)
   Genes: dva:DAD186_15460

13. UTP:uridine 5'-phosphotransferase (rxn00712_c), EC 2.7.1.48
   UTP + Uridine <=> UDP + H+ + UMP  (cytosol)
   Genes: dva:DAD186_15460

14. dCTP:uridine 5'-phosphotransferase (rxn01674_c), EC 2.7.1.48
   Uridine + dCTP <=> H+ + UMP + dCDP  (cytosol)
   Genes: dva:DAD186_15460

15. dTTP:uridine 5'-phosphotransferase (rxn01516_c), EC 2.7.1.48
   Uridine + TTP <=> H+ + UMP + dTDP  (cytosol)
   Genes: dva:DAD186_15460

16. ATP:uridine 5'-phosphotransferase (rxn38831_c), EC 2.7.1.48
   ATP + Uridine <=> ADP + H+ + UMP  (cytosol)
   Genes: dva:DAD186_15460

17. dATP:uridine 5'-phosphotransferase (rxn01129_c), EC 2.7.1.48
   dATP + Uridine <=> H+ + UMP + dADP  (cytosol)
   Genes: dva:DAD186_15460

18. dATP:cytidine 5'-phosphotransferase (rxn01128_c), EC 2.7.1.48
   dATP + Cytidine <=> CMP + H+ + dADP  (cytosol)
   Genes: dva:DAD186_15460

19. Dtdp Phosphotransferase (rxn32898_c), EC 2.7.4.6
   dTDP + ATP <=> TTP + ADP  (cytosol)
   Genes: aul:DCC27_002505

20. dTTP:cytidine 5'-phosphotransferase (rxn01515_c), EC 2.7.1.48
   TTP + Cytidine <=> CMP + H+ + dTDP  (cytosol)
   Genes: dva:DAD186_15460

21. Thymidylate Kinase (rxn33672_c), EC 2.7.4.12, 2.7.4.13, 2.7.4.9
   ATP + H+ + dTMP <=> ADP + dTDP  (cytosol)
   Genes: dps:DP2809 or aul:DCC27_007310

22. Dcdp Phosphotransferase (rxn32308_c), EC 2.7.4.6
   dCDP + ATP <=> dCTP + ADP  (cytosol)
   Genes: aul:DCC27_002505

23. Dctp Deaminase (rxn32567_c), EC 3.5.4.13
   H2O + H+ + dCTP <=> NH3 + dUTP  (cytosol)
   Genes: aul:DCC27_011615

24. Dutp Pyrophosphatase (rxn32257_c), EC 3.6.1.19, 3.6.1.23
   dUTP + H2O => PPi + 2 H+ + dUMP  (cytosol)
   Genes: aul:DCC27_001775 or aul:DCC27_006530 or aul:DCC27_004390 or cst:CLOST_0588 or cct:CC1_25490

25. 5'-Nucleotidase (Dump) (rxn29956_c), EC 3.1.3.5
   dUMP + H2O => Deoxyuridine + Phosphate  (cytosol)
   Genes: lyd:D7I47_05105 or aul:DCC27_005790 or blm:BLLJ_1425 or bana:BARAN1_0251

26. ATP:deoxyuridine 5'-phosphotransferase (rxn01518_c), EC 2.7.1.21
   ATP + Deoxyuridine <=> ADP + H+ + dUMP  (cytosol)
   Genes: aul:DCC27_008065

27. 5,10-Methylenetetrahydrofolate:dUMP C-methyltransferase (rxn32556_c), EC 2.1.1.45
   5-10-Methylenetetrahydrofolate + dUMP => dTMP + Dihydrofolate  (cytosol)
   Genes: aul:DCC27_000180

28. 5'-nucleotidase (dTMP) (rxn29955_c), EC 3.1.3.35, 3.1.3.5
   dTMP + H2O => Thymidine + Phosphate  (cytosol)
   Genes: lyd:D7I47_05105 or aul:DCC27_005790 or blm:BLLJ_1425 or bana:BARAN1_0251

29. ATP:thymidine 5'-phosphotransferase (rxn01143_c), EC 2.7.1.21
   Thymidine + ATP <=> dTMP + ADP + H+  (cytosol)
   Genes: aul:DCC27_008065

30. Thymidine:Phosphate Deoxy-Alpha-D-Ribosyltransferase (rxn01146_c), EC 2.4.2.2, 2.4.2.4
   Phosphate + Thymidine <=> deoxyribose-1-phosphate + Thymine  (cytosol)
   Genes: aul:DCC27_006545

31. 5-Methylcytosine aminohydrolase (rxn01025_c), EC 3.5.4.1
   5-Methylcytosine + H2O + H+ <=> Thymine + NH3  (cytosol)
   Genes: sfa:Sfla_2548

32. ATP:dUMP phosphotransferase (rxn30447_c), EC 2.7.4.4, 2.7.4.9
   ATP + H+ + dUMP <=> ADP + dUDP  (cytosol)
   Genes: dps:DP2809 or aul:DCC27_007310

33. Dudp Phosphotransferase (rxn33340_c), EC 2.7.4.6
   dUDP + ATP <=> ADP + dUTP  (cytosol)
   Genes: aul:DCC27_002505

34. dUTP:cytidine 5'-phosphotransferase (rxn01706_c), EC 2.7.1.48
   dUTP + Cytidine <=> CMP + H+ + dUDP  (cytosol)
   Genes: dva:DAD186_15460

35. 2'-Deoxyuridine 5'-diphosphate:oxidized-thioredoxin (rxn30431_c), EC 1.17.4.1
   UDP + trdrd <=> H2O + dUDP + trdox  (cytosol)
   Genes: aul:DCC27_009445 or aul:DCC27_009440 or jpo:G7058_09485 or aul:DCC27_002980 or aul:DCC27_002985

36. 2'-Deoxycytidine diphosphate:oxidized-thioredoxin 2'-oxidoreductase (rxn30430_c), EC 1.17.4.1
   CDP + trdrd <=> H2O + dCDP + trdox  (cytosol)
   Genes: aul:DCC27_009445 or aul:DCC27_009440 or jpo:G7058_09485 or aul:DCC27_002980 or aul:DCC27_002985

37. Cytidylate Kinase (rxn28376_c), EC 2.7.4.14, 2.7.4.25
   ATP + H+ + dCMP <=> ADP + dCDP  (cytosol)
   Genes: aul:DCC27_004780

38. dCTP:cytidine 5'-phosphotransferase (rxn01705_c), EC 2.7.1.48
   dCTP + Cytidine <=> CMP + H+ + dCDP  (cytosol)
   Genes: dva:DAD186_15460

39. Thioredoxin Reductase (Nadph) (rxn32758_c), EC 1.6.4.5, 1.8.1.9
   NADPH + H+ + trdox <=> NADP + trdrd  (cytosol)
   Genes: mter:4434518_02166 or aul:DCC27_009550 or nad:NCTC11293_04798 or psim:KR76_26690

40. dGTP:cytidine 5'-phosphotransferase (rxn01510_c), EC 2.7.1.48
   dGTP + Cytidine <=> CMP + H+ + dGDP  (cytosol)
   Genes: dva:DAD186_15460

41. Cytidine-5'-Monophosphate Phosphohydrolase (rxn32982_c), EC 3.1.3.5, 3.1.3.91
   CMP + H2O => Cytidine + Phosphate  (cytosol)
   Genes: lyd:D7I47_05105 or aul:DCC27_005790 or blm:BLLJ_1425 or bana:BARAN1_0251

42. UTP:cytidine 5'-phosphotransferase (rxn00368_c), EC 2.7.1.48
   UTP + Cytidine <=> UDP + CMP + H+  (cytosol)
   Genes: dva:DAD186_15460

43. ATP:cytidine 5'-phosphotransferase (rxn00365_c), EC 2.7.1.-, 2.7.1.213, 2.7.1.48
   ATP + Cytidine <=> ADP + CMP + H+  (cytosol)
   Genes: dva:DAD186_15460

44. GTP:cytidine 5'-phosphotransferase (rxn00369_c), EC 2.7.1.-, 2.7.1.48
   GTP + Cytidine <=> GDP + CMP + H+  (cytosol)
   Genes: dva:DAD186_15460

45. 3-Hydroxypropionate:Nadp+ Oxidoreductase (rxn16149_c), EC 1.1.1.-, 1.1.1.298
   Hydracrylic acid + NADP <=> NADPH + H+ + 3-Oxopropanoate  (cytosol)
   Genes: rti:DC20_03130

46. ATP:UDP phosphotransferase (rxn33550_c), EC 2.7.4.6
   ATP + UDP <=> UTP + ADP  (cytosol)
   Genes: aul:DCC27_002505

47. CTP aminohydrolase (rxn00407_c), EC 3.5.4.13
   H2O + CTP + H+ <=> NH3 + UTP  (cytosol)
   Genes: aul:DCC27_011615

48. Atp:2'-Deoxy-5-Hydroxymethylcytidine-5'-Diphosphate Phosphotransferase (rxn00107_c), EC 2.7.4.6
   2'-Deoxy-5-hydroxymethylcytidine-5'-diphosphate + ATP <=> 2'-Deoxy-5-hydroxymethylcytidine-5'-triphosphate + ADP  (cytosol)
   Genes: aul:DCC27_002505

49. (Z)-3-ureidoacrylate-peracid amidohydrolase (rxn16794_c), EC 3.5.1.-, 3.5.1.110
   (2Z)-3-(carbamoylamino)prop-2-eneperoxoic acid + H2O <=> (2Z)-3-aminoprop-2-eneperoxoic acid + Carbamate + H+  (cytosol)
   Genes: pdx:Psed_2449

50. Ureidoacrylate Amidohydrolase (rxn16826_c), EC 3.5.1.110
   (2Z)-3-(carbamoylamino)prop-2-enoate + H2O => (2Z)-3-aminoprop-2-enoate + H+ + Carbamate  (cytosol)
   Genes: pdx:Psed_2449

51. Beta-ureidopropionase (rxn33392_c), EC 3.5.1.6
   3-Ureidopropanoate + H2O + 2 H+ => CO2 + NH3 + beta-Alanine  (cytosol)
   Genes: cgy:CGLY_11340

52. 3-Ureidoisobutyrate amidohydrolase (rxn15490_c), EC 3.5.1.6
   3-Ureidoisobutyrate + H2O + 2 H+ => CO2 + NH3 + L-3-Amino-isobutyrate  (cytosol)
   Genes: cgy:CGLY_11340

53. P1,P4-Bis(5'-Uridyl)-Tetraphosphate Uridylohydrolase (rxn00714_c), EC 3.6.1.17
   UppppU + H2O => UTP + H+ + UMP  (cytosol)
   Genes: mphc:DMC14_001290

54. Cytidylate Kinase (rxn27766_c), EC 2.7.4.14, 2.7.4.25
   ATP + CMP + H+ <=> ADP + CDP  (cytosol)
   Genes: aul:DCC27_004780

55. ATP:CDP phosphotransferase (rxn32981_c), EC 2.7.4.6
   CDP + ATP <=> ADP + CTP  (cytosol)
   Genes: aul:DCC27_002505

56. Cytosine aminohydrolase (rxn00717_c), EC 3.5.4.1
   Cytosine + H2O + H+ => NH3 + Uracil  (cytosol)
   Genes: sfa:Sfla_2548

57. CARBPSYN-RXN (rxn38060_c), EC 6.3.5.5
   H2O + 2 ATP + L-Glutamine + H2CO3 => 2 ADP + Phosphate + L-Glutamate + 2 H+ + Carbamoylphosphate  (cytosol)
   Genes: fsy:FsymDg_3316 or aul:DCC27_004100 or haxi:HAALTHF_04080n or aul:DCC27_004095 or tur:AT726_05005

58. ASPCARBTRANS-RXN (rxn35448_c), EC 2.1.3.2
   Carbamoylphosphate + L-Aspartate => N-Carbamoyl-L-aspartate + Phosphate + H+  (cytosol)
   Genes: aul:DCC27_004115

59. Dihydroorotase (rxn35449_c), EC 3.5.2.3
   H+ + N-Carbamoyl-L-aspartate <=> S-Dihydroorotate + H2O  (cytosol)
   Genes: aul:DCC27_004110

60. (S)-dihydroorotate:quinone oxidoreductase (rxn31423_c), EC 1.3.5.2
   Chinone + S-Dihydroorotate <=> Orotate + Quinol  (cytosol)
   Genes: aul:DCC27_003850

61. OPRT (rxn38243_c), EC 2.4.2.10
   Orotidylic acid + PPi + H+ <=> PRPP + Orotate  (cytosol)
   Genes: aul:DCC27_008325

62. ODCase (rxn38244_c), EC 4.1.1.23
   H+ + Orotidylic acid => CO2 + UMP  (cytosol)
   Genes: aul:DCC27_004090

Genes: lyd:D7I47_05105, aul:DCC27_005790, blm:BLLJ_1425, bana:BARAN1_0251, rti:DC20_03130, aul:DCC27_001775, aul:DCC27_006530, aul:DCC27_004390, cst:CLOST_0588, cct:CC1_25490, aul:DCC27_002505, aul:DCC27_009445, aul:DCC27_009440, jpo:G7058_09485, aul:DCC27_002980, aul:DCC27_002985, pdx:Psed_2449, aul:DCC27_004115, cgy:CGLY_11340, mter:4434518_02166, aul:DCC27_009550, nad:NCTC11293_04798, psim:KR76_26690, mphc:DMC14_001290, aul:DCC27_004110, aul:DCC27_004780, aul:DCC27_005450, aul:DCC27_004120, aul:DCC27_007430, sfa:Sfla_2548, aul:DCC27_005920, aul:DCC27_006545, aul:DCC27_003850, aul:DCC27_008065, aul:DCC27_000180, fsy:FsymDg_3316, aul:DCC27_004100, haxi:HAALTHF_04080n, aul:DCC27_004095, tur:AT726_05005, aul:DCC27_008325, aul:DCC27_006550, dps:DP2809, aul:DCC27_007310, aul:DCC27_011615, aul:DCC27_004090, dva:DAD186_15460